Pathway: Carbon fixation pathways in prokaryotes - Methylomonas sp. EFPC3
KEGG pathway meec00720
Organism: Methylomonas sp. EFPC3 (Prokaryotes > Bacteria > other Gammaproteobacteria > Methylomonas)
The steps and any description are KEGG's general ones. This genome's genes are matched to them by orthology.
Only part of this genome's gene assignments is listed here.
Class: Metabolism > Energy metabolism

[Reductive citrate cycle (Arnon-Buchanan cycle) (module M00173, partly present)]
1) Acetyl-CoA => Pyruvate. 2 Reduced ferredoxin + Acetyl-CoA + CO2 + 2 H+ <=> 2 Oxidized ferredoxin + Pyruvate + CoA (R01196, EC 1.2.7.1). Catalysed by pyruvate-ferredoxin/flavodoxin oxidoreductase: nifJ (PL263_00900). Alternatively: Pyruvate + CoA + Oxidized flavodoxin <=> Acetyl-CoA + CO2 + Reduced flavodoxin (R10866, EC 1.2.8.1). Catalysed by pyruvate-ferredoxin/flavodoxin oxidoreductase: nifJ.
2) Pyruvate => Phosphoenolpyruvate. ATP + Pyruvate + H2O <=> AMP + Phosphoenolpyruvate + Orthophosphate (R00199, EC 2.7.9.2). Catalysed by pyruvate, water dikinase: ppsA (PL263_02600). Alternatively: ATP + Pyruvate + Orthophosphate <=> AMP + Phosphoenolpyruvate + Diphosphate (R00206, EC 2.7.9.1). Catalysed by pyruvate, orthophosphate dikinase: ppdK (PL263_06210).
3) Phosphoenolpyruvate => Oxaloacetate. Orthophosphate + Oxaloacetate <=> H2O + Phosphoenolpyruvate + CO2 (R00345, EC 4.1.1.31). Catalysed by phosphoenolpyruvate carboxylase: ppc (PL263_06305).
Alternative to steps 2-3: Pyruvate => Oxaloacetate. ATP + Pyruvate + HCO3- <=> ADP + Orthophosphate + Oxaloacetate (R00344, EC 6.4.1.1). Catalysed by pyruvate carboxylase subunit A: PL263_16835; pyruvate carboxylase subunit B: oadA (PL263_16840).
4) Oxaloacetate => (S)-Malate. Reaction R00342.
5) (S)-Malate <=> Fumarate. Reaction R01082.
6) Fumarate <=> Succinate. Quinone + Succinate <=> Hydroquinone + Fumarate (R02164, EC 1.3.5.1). Catalysed by succinate dehydrogenase flavoprotein subunit: sdhA (PL263_06180); succinate dehydrogenase iron-sulfur subunit: PL263_06175; succinate dehydrogenase cytochrome b subunit: sdhC (PL263_06190); succinate dehydrogenase membrane anchor subunit: sdhD (PL263_06185).
7) Succinate => Succinyl-CoA. ATP + Succinate + CoA <=> ADP + Orthophosphate + Succinyl-CoA (R00405, EC 6.2.1.5). Catalysed by succinyl-CoA synthetase alpha subunit: sucD (PL263_11180); succinyl-CoA synthetase beta subunit: sucC (PL263_11175).
8) Succinyl-CoA => 2-Oxoglutarate. Reaction R01197.
9) 2-Oxoglutarate => Isocitrate. Reaction R00267.
10) Isocitrate => cis-Aconitate. Isocitrate <=> cis-Aconitate + H2O (R01900, EC 4.2.1.3). Catalysed by aconitate hydratase 2 / 2-methylisocitrate dehydratase: acnB (PL263_03790).
11) cis-Aconitate => Citrate. Citrate <=> cis-Aconitate + H2O (R01325, EC 4.2.1.3). Catalysed by aconitate hydratase 2 / 2-methylisocitrate dehydratase: acnB.
12) Citrate => (3S)-Citryl-CoA. Reaction R01322.
13) (3S)-Citryl-CoA => Oxaloacetate + Acetyl-CoA. Reaction R00354.

[Further reactions]
Acetyl-CoA => Malonyl-CoA. ATP + Acetyl-CoA + HCO3- <=> ADP + Orthophosphate + Malonyl-CoA (R00742, EC 6.4.1.2). Catalysed by acetyl-CoA carboxylase, biotin carboxylase subunit: accC (PL263_08495); acetyl-CoA carboxylase biotin carboxyl carrier protein: accB (PL263_08500).
Acetyl-CoA <=> Acetyl phosphate. Acetyl-CoA + Orthophosphate <=> CoA + Acetyl phosphate (R00230, EC 2.3.1.8). Catalysed by phosphate acetyltransferase: pta (PL263_00440).
Acetate => Acetyl-CoA. ATP + Acetate + CoA <=> AMP + Diphosphate + Acetyl-CoA (R00235, EC 6.2.1.1). Catalysed by acetyl-CoA synthetase: acs (PL263_04765).

[Modules complete in this genome]
Phosphate acetyltransferase-acetate kinase pathway, acetyl-CoA => acetate (M00579)
